A KEGG organism pathway
Organism: Ceratina calcarata (carpenter bee) (Eukaryotes > Animals > Insects > Hymenoptera) (part 5 of 9)
The steps and any description are KEGG's general ones. This genome's genes are matched to them by orthology.

[Reaction sequence 76 (genes listed for only part of it)]
3) Serotonin <=> N-Acetylserotonin. Reaction R02911. No gene is listed for this step.
4) N-Acetylserotonin <=> Melatonin. Reaction R03130. No gene is listed for this step.

[Reaction sequence 77 (genes listed for only part of it)]
1) Phosphatidate <=> CDP-diacylglycerol. CTP + Phosphatidate <=> Diphosphate + CDP-diacylglycerol (R01799, EC 2.7.7.41). Catalysed by phosphatidate cytidylyltransferase: Cds (108626142).
2) CDP-diacylglycerol <=> Phosphatidylserine. Reaction R01800. No gene is listed for this step.
3) Phosphatidylserine <=> Phosphatidylethanolamine. Phosphatidylserine <=> Phosphatidylethanolamine + CO2 (R02055, EC 4.1.1.65). Catalysed by phosphatidylserine decarboxylase: Pisd (108626433).

[Further reactions]
  (25R)-3alpha,7alpha,12alpha-Trihydroxy-5beta-cholestan-26-oyl-CoA <=> (25S)-3alpha,7alpha,12alpha-Trihydroxy-5beta-cholestan-26-oyl-CoA (R08734, EC 5.1.99.4). Catalysed by alpha-methylacyl-CoA racemase: Amacr (108628559).
  (25R)-3alpha,7alpha-Dihydroxy-5beta-cholestanoyl-CoA <=> (25S)-3alpha,7alpha-Dihydroxy-5beta-cholestanoyl-CoA (R08739, EC 5.1.99.4). Catalysed by alpha-methylacyl-CoA racemase: Amacr.
  4,4-Dimethyl-5alpha-cholesta-8,14,24-trien-3beta-ol <=> 14-Demethyllanosterol. 14-Demethyllanosterol + NADP+ <=> 4,4-Dimethyl-5alpha-cholesta-8,14,24-trien-3beta-ol + NADPH + H+ (R05639, EC 1.3.1.70). Catalysed by Delta14-sterol reductase (lamin-B receptor): LBR (108623685).
  4-Coumarate <=> p-Coumaroyl-CoA. ATP + 4-Coumarate + CoA <=> AMP + Diphosphate + p-Coumaroyl-CoA (R01616, EC 6.2.1.12). Catalysed by 4-coumarate--CoA ligase: 108627011, 108627451, 108631007, 108631140, 108632862.
  Pyruvate <=> Oxaloacetate. ATP + Pyruvate + HCO3- <=> ADP + Orthophosphate + Oxaloacetate (R00344, EC 6.4.1.1). Catalysed by pyruvate carboxylase: PCB (108623652), 108633100.
  Citrate <=> Acetyl-CoA. ATP + Citrate + CoA <=> ADP + Orthophosphate + Acetyl-CoA + Oxaloacetate (R00352, EC 2.3.3.8). Catalysed by ATP citrate (pro-S)-lyase: ATPCL (108627768).
  2-Oxoglutarate <=> L-Glutamate. L-Glutamate + NADP+ + H2O <=> 2-Oxoglutarate + Ammonia + NADPH + H+ (R00248, EC 1.4.1.3). Catalysed by glutamate dehydrogenase (NAD(P)+): Gdh (108627716).
  D-Erythrose 4-phosphate + Glycerone phosphate <=> Sedoheptulose 1,7-bisphosphate. Sedoheptulose 1,7-bisphosphate <=> Glycerone phosphate + D-Erythrose 4-phosphate (R01829, EC 4.1.2.13). Catalysed by fructose-bisphosphate aldolase, class I: 108628183, Ald1, 108631502.
  7,8-Dihydroneopterin 3'-triphosphate <=> 7,8-Dihydroneopterin. 7,8-Dihydroneopterin 3'-triphosphate + 3 H2O <=> 7,8-Dihydroneopterin + 3 Orthophosphate (R04620, EC 3.1.3.1). Catalysed by alkaline phosphatase: 108622163, 108622266, 108624514.
  Dihydropteroate <=> Dihydrofolate. ATP + Dihydropteroate + L-Glutamate <=> ADP + Orthophosphate + Dihydrofolate (R02237, EC 6.3.2.17). Catalysed by folylpolyglutamate synthase: Fpgs1 (108625335).
  Dihydrofolate <=> Tetrahydrofolate. Tetrahydrofolate + NAD+ <=> Dihydrofolate + NADH + H+ (R00936, EC 1.5.1.3). Catalysed by dihydrofolate reductase: Dhfr (108632991).
  Dihydrofolate <=> Tetrahydrofolate. Tetrahydrofolate + NADP+ <=> Dihydrofolate + NADPH + H+ (R00939, EC 1.5.1.3). Catalysed by dihydrofolate reductase: Dhfr.
  3-Methyl-2-oxobutanoic acid <=> L-Valine. L-Valine + 2-Oxoglutarate <=> 3-Methyl-2-oxobutanoic acid + L-Glutamate (R01214, EC 2.6.1.42). Catalysed by branched-chain amino acid aminotransferase: Bcat.
  (S)-3-Methyl-2-oxopentanoic acid <=> L-Isoleucine. L-Isoleucine + 2-Oxoglutarate <=> (S)-3-Methyl-2-oxopentanoic acid + L-Glutamate (R02199, EC 2.6.1.42). Catalysed by branched-chain amino acid aminotransferase: Bcat.
  Dolichyl phosphate D-mannose + [Protein]-L-serine <=> (Man)1 (Ser/Thr)1. Dolichyl phosphate D-mannose + [Protein]-L-serine <=> Dolichyl phosphate + G13027 (R07620, EC 2.4.1.109). Catalysed by dolichyl-phosphate-mannose-protein mannosyltransferase: twisted (108623682), rt (108631746).
  (GalNAc)1 (GlcNAc)1 (Man)1 (Rib-ol)1 (P)2 (Ser/Thr)1 <=> (GalNAc)1 (GlcNAc)1 (Man)1 (Rib-ol)2 (P)3 (Ser/Thr)1. G13093 + CDP-ribitol <=> G13094 + CMP (R12295, EC 2.7.8.-). Catalysed by fukutin-related protein: 108624561.
  (GalNAc)1 (GlcNAc)1 (Man)1 (Rib-ol)2 (Xyl)1 (P)3 (Ser/Thr)1 <=> (GalNAc)1 (GlcA)1 (GlcNAc)1 (Man)1 (Rib-ol)2 (Xyl)1 (P)3 (Ser/Thr)1. G13095 + UDP-D-glucuronate <=> G13096 + UDP (R12296, EC 2.4.1.-). Catalysed by beta-1,4-glucuronyltransferase 1: 108621949, 108623927.
  (GalNAc)1 (GlcA)1 (GlcNAc)1 (Man)1 (Rib-ol)2 (Xyl)1 (P)3 (Ser/Thr)1 <=> (GalNAc)1 (GlcA)1 (GlcNAc)1 (Man)1 (Rib-ol)2 (Xyl)2 (P)3 (Ser/Thr)1. G13096 + UDP-D-xylose <=> G13097 + UDP (R12297, EC 2.4.2.-). Catalysed by glycosyltransferase-like protein LARGE: 108624117.
  (GalNAc)1 (GlcA)1 (GlcNAc)1 (Man)1 (Rib-ol)2 (Xyl)2 (P)3 (Ser/Thr)1 <=> (GalNAc)1 (GlcA)2 (GlcNAc)1 (Man)1 (Rib-ol)2 (Xyl)2 (P)3 (Ser/Thr)1. G13097 + UDP-D-glucuronate <=> G13098 + UDP (R12298, EC 2.4.1.-). Catalysed by glycosyltransferase-like protein LARGE: 108624117.
  D-Glycerate <=> 2-Phospho-D-glycerate. D-Glycerate + ATP <=> 2-Phospho-D-glycerate + ADP (R08572, EC 2.7.1.165). Catalysed by glycerate 2-kinase: 108623899, 108629425.
  L-Glutamate <=> L-Glutamyl-tRNA(Glu). tRNA(Glu) + L-Glutamate + ATP <=> L-Glutamyl-tRNA(Glu) + Diphosphate + AMP (R05578, EC 6.1.1.17). Catalysed by glutamyl-tRNA synthetase: GluRS-m (108626082); bifunctional glutamyl/prolyl-tRNA synthetase: GluProRS (108623385).
  Malonyl-[acp] methyl ester <=> 3-Ketoglutaryl-[acp] methyl ester. Malonyl-[acp] methyl ester + Malonyl-[acyl-carrier protein] <=> 3-Ketoglutaryl-[acp] methyl ester + CO2 + Acyl-carrier protein (R10115, EC 2.3.1.179). Catalysed by 3-oxoacyl-[acyl-carrier-protein] synthase II: 108623470.
  Glutaryl-[acp] methyl ester <=> 3-Ketopimeloyl-[acp] methyl ester. Glutaryl-[acp] methyl ester + Malonyl-[acyl-carrier protein] <=> 3-Ketopimeloyl-[acp] methyl ester + CO2 + Acyl-carrier protein (R10119, EC 2.3.1.179). Catalysed by 3-oxoacyl-[acyl-carrier-protein] synthase II: 108623470.
  Uridine <=> alpha-D-Ribose 1-phosphate. Uridine + Orthophosphate <=> Uracil + alpha-D-Ribose 1-phosphate (R01876, EC 2.4.2.3). Catalysed by uridine phosphorylase: 108626650.
  Riboflavin <=> FMN. ATP + Riboflavin <=> ADP + FMN (R00549, EC 2.7.1.26). Catalysed by riboflavin kinase: Rfk (108626083).
  FMN <=> FAD. ATP + FMN <=> Diphosphate + FAD (R00161, EC 2.7.7.2). Catalysed by FAD synthetase: 108624896, 108626240.
  5-Methoxy-2-methyl-3-(all-trans-polyprenyl)benzene-1,4-diol <=> 3-Demethylubiquinol. 5-Methoxy-2-methyl-3-(all-trans-polyprenyl)benzene-1,4-diol + Reduced acceptor + Oxygen <=> 3-Demethylubiquinol + Acceptor + H2O (R12067, EC 1.14.99.60). Catalysed by 3-demethoxyubiquinol 3-hydroxylase: Coq7.
  L-Cystathionine <=> L-Homocysteine. L-Cystathionine + H2O <=> L-Homocysteine + Ammonia + Pyruvate (R01286, EC 4.4.1.13). Catalysed by kynurenine---oxoglutarate transaminase / cysteine-S-conjugate beta-lyase / glutamine---phenylpyruvate transaminase: Kyat (108633067).
  Cob(II)yrinate a,c diamide <=> Adenosyl cobyrinate a,c diamide. 2 ATP + 2 Cob(II)yrinate a,c diamide + [Reduced NADPH---hemoprotein reductase] <=> 2 Triphosphate + 2 Adenosyl cobyrinate a,c diamide + [Oxidized NADPH---hemoprotein reductase] (R12184, EC 2.5.1.17). Catalysed by cob(I)alamin adenosyltransferase: 108632261.
  5-Carboxy-2-pentenoyl-CoA <=> (3S)-3-Hydroxyadipyl-CoA. 5-Carboxy-2-pentenoyl-CoA + H2O <=> (3S)-3-Hydroxyadipyl-CoA (R06942, EC 4.2.1.17). Catalysed by enoyl-CoA hydratase: 108623312, Echs1; enoyl-CoA hydratase / long-chain 3-hydroxyacyl-CoA dehydrogenase: Mtpalpha.
  L-Tryptophan <=> L-Formylkynurenine. L-Tryptophan + Oxygen <=> L-Formylkynurenine (R00678, EC 1.13.11.11). Catalysed by tryptophan 2,3-dioxygenase: vermilion (108632607).
  L-Formylkynurenine <=> L-Kynurenine. L-Formylkynurenine + H2O <=> Formate + L-Kynurenine (R01959, EC 3.5.1.9). Catalysed by arylformamidase: KFase (108632593).
  L-Kynurenine <=> 3-Hydroxy-L-kynurenine. L-Kynurenine + Oxygen + NADPH + H+ <=> 3-Hydroxy-L-kynurenine + NADP+ + H2O (R01960, EC 1.14.13.9). Catalysed by kynurenine 3-monooxygenase: cn (108630152).
  Deamino-NAD+ <=> NAD+. ATP + Deamino-NAD+ + L-Glutamine + H2O <=> AMP + Diphosphate + NAD+ + L-Glutamate (R00257, EC 6.3.5.1). Catalysed by NAD+ synthase (glutamine-hydrolysing): Nadsyn (108630155).
  D-Fructose 6-phosphate <=> D-Mannose 6-phosphate. D-Mannose 6-phosphate <=> D-Fructose 6-phosphate (R00772, EC 5.3.1.8). Catalysed by mannose-6-phosphate isomerase: Mpi (108628355).
  Oxaloacetate <=> L-Aspartate. L-Aspartate + 2-Oxoglutarate <=> Oxaloacetate + L-Glutamate (R00355, EC 2.6.1.1). Catalysed by aspartate aminotransferase, cytoplasmic: Got1; aspartate aminotransferase, mitochondrial: Got2.
  Pyruvate <=> L-Alanine. L-Alanine + 2-Oxoglutarate <=> Pyruvate + L-Glutamate (R00258, EC 2.6.1.2). Catalysed by alanine transaminase: 108623256.
  Acetate <=> Acetyl-CoA. ATP + Acetate + CoA <=> AMP + Diphosphate + Acetyl-CoA (R00235, EC 6.2.1.1). Catalysed by acetyl-CoA synthetase: AcCoAS (108622020).
  L-Gulonate <=> L-Gulono-1,4-lactone. L-Gulono-1,4-lactone + H2O <=> L-Gulonate (R02933, EC 3.1.1.17). Catalysed by gluconolactonase: 108622587, 108632714.
  2-Oxo-3-hydroxy-4-phosphobutanoate <=> O-Phospho-4-hydroxy-L-threonine. O-Phospho-4-hydroxy-L-threonine + 2-Oxoglutarate <=> 2-Oxo-3-hydroxy-4-phosphobutanoate + L-Glutamate (R05085, EC 2.6.1.52). Catalysed by phosphoserine aminotransferase: 108624135.
  Pyridoxine phosphate <=> Pyridoxal phosphate. Pyridoxine phosphate + Oxygen <=> Hydrogen peroxide + Pyridoxal phosphate (R00278, EC 1.4.3.5). Catalysed by pyridoxamine 5'-phosphate oxidase: 108628602, 108628639, 108632050.
  Thiamin monophosphate <=> Thiamine. Thiamin monophosphate + H2O <=> Thiamine + Orthophosphate (R02135, EC 3.1.3.1, 3.1.3.2). Catalysed by alkaline phosphatase: 108622163, 108622266, 108624514; low molecular weight phosphotyrosine protein phosphatase: 108624411, 108624488, 108629841.
  Thiamine <=> Thiamin diphosphate. ATP + Thiamine <=> AMP + Thiamin diphosphate (R00619, EC 2.7.6.2). Catalysed by thiamine pyrophosphokinase: 108626305.
  L-Tryptophan <=> Tryptamine. L-Tryptophan <=> Tryptamine + CO2 (R00685, EC 4.1.1.105, 4.1.1.28). Catalysed by aromatic-L-amino-acid/L-tryptophan decarboxylase: Ddc.
  [Protein]-L-serine + UDP-N-acetyl-D-galactosamine <=> Tn antigen. UDP-N-acetyl-D-galactosamine + [Protein]-L-serine <=> UDP + Tn antigen (R05907, EC 2.4.1.41). Catalysed by polypeptide N-acetylgalactosaminyltransferase: Pgant2 (108622315), Pgant9 (108625416), Pgant7 (108627777), 108628563, Pgant5 (108628835), Pgant35A (108631495), 108632018.
  Tn antigen <=> Thomsen-Friedenreich antigen. UDP-D-galactose + Tn antigen <=> UDP + Thomsen-Friedenreich antigen (R05908, EC 2.4.1.122). Catalysed by glycoprotein-N-acetylgalactosamine 3-beta-galactosyltransferase: C1GalTA (108622526), 108623318.
  5-Hydroxy-2-oxo-4-ureido-2,5-dihydro-1H-imidazole-5-carboxylate <=> (S)-Allantoin. 5-Hydroxy-2-oxo-4-ureido-2,5-dihydro-1H-imidazole-5-carboxylate <=> (S)-Allantoin + CO2 (R06604, EC 4.1.1.97). Catalysed by 2-oxo-4-hydroxy-4-carboxy-5-ureidoimidazoline decarboxylase: 108622451.
  L-Threonine <=> 2-Oxobutanoate. L-Threonine <=> 2-Oxobutanoate + Ammonia (R00996, EC 4.3.1.19). Catalysed by threonine dehydratase: Srr (108627036).
  L-Cystathionine <=> L-Cysteine. L-Cystathionine + H2O <=> L-Cysteine + Ammonia + 2-Oxobutanoate (R01001, EC 4.4.1.1). Catalysed by cystathionine gamma-lyase: Cth (108626447).
  6-Pyruvoyltetrahydropterin <=> Tetrahydrobiopterin. Tetrahydrobiopterin + 2 NADP+ <=> 6-Pyruvoyltetrahydropterin + 2 NADPH + 2 H+ (R08208, EC 1.1.1.153). Catalysed by sepiapterin reductase: Sptr (108623464).
  N-Acetylneuraminate 9-phosphate <=> N-Acetylneuraminate. N-Acetylneuraminate 9-phosphate + H2O <=> N-Acetylneuraminate + Orthophosphate (R01805, EC 3.1.3.29). Catalysed by N-acylneuraminate-9-phosphatase: 108627053.
  L-Tyrosine <=> Tyramine. L-Tyrosine <=> Tyramine + CO2 (R00736, EC 4.1.1.28). Catalysed by aromatic-L-amino-acid/L-tryptophan decarboxylase: Ddc.
  Ammonia <=> L-Glutamine. ATP + L-Glutamate + Ammonia <=> ADP + Orthophosphate + L-Glutamine (R00253, EC 6.3.1.2). Catalysed by glutamine synthetase: Gs2 (108631442).
  (2R)-3-Sulfolactate <=> 3-Sulfopyruvate. (2R)-3-Sulfolactate + NAD+ <=> 3-Sulfopyruvate + NADH + H+ (R07136, EC 1.1.1.37). Catalysed by malate dehydrogenase: 108631581; malate dehydrogenase: Mdh2, 108628543, 108628544, 108631640.
  N-Acetylornithine <=> L-Ornithine. N-Acetylornithine + H2O <=> Acetate + L-Ornithine (R00669, EC 3.5.1.14). Catalysed by aminoacylase: 108622570.
  L-Aspartate <=> beta-Alanine. L-Aspartate <=> beta-Alanine + CO2 (R00489, EC 4.1.1.11, 4.1.1.15). Catalysed by glutamate decarboxylase: Gad1; sulfinoalanine decarboxylase / aspartate 1-decarboxylase: black (108623257), 108624833, 108630857.
  Acetoacetate <=> (R)-3-Hydroxybutanoate. (R)-3-Hydroxybutanoate + NAD+ <=> Acetoacetate + NADH + H+ (R01361, EC 1.1.1.30). Catalysed by 3-hydroxybutyrate dehydrogenase: 108623045.
  L-Serine <=> Pyruvate. L-Serine <=> Pyruvate + Ammonia (R00220, EC 4.3.1.19). Catalysed by threonine dehydratase: Srr.
  Spermine <=> 3-Aminopropanal. Spermine + Oxygen + H2O <=> Spermidine + 3-Aminopropanal + Hydrogen peroxide (R09076, EC 1.5.3.16). Catalysed by spermine oxidase: 108628642, 108630773.
  3-Aminopropanal <=> beta-Alanine. 3-Aminopropanal + NAD+ + H2O <=> beta-Alanine + NADH + H+ (R00904, EC 1.2.1.3). Catalysed by aldehyde dehydrogenase (NAD+): 108627138, Aldh; aldehyde dehydrogenase family 7 member A1: Aldh7A1.
  N-Acetyl-alpha-D-galactosamine 1-phosphate <=> UDP-N-acetyl-D-galactosamine. UTP + N-Acetyl-alpha-D-galactosamine 1-phosphate <=> Diphosphate + UDP-N-acetyl-D-galactosamine (R10183, EC 2.7.7.83). Catalysed by UDP-N-acetylglucosamine/UDP-N-acetylgalactosamine diphosphorylase: mmy.
  Androstenedione <=> Testosterone. Testosterone + NAD+ <=> Androstenedione + NADH + H+ (R01836, EC 1.1.1.239). Catalysed by 17beta-estradiol 17-dehydrogenase / 3alpha(17beta)-hydroxysteroid dehydrogenase (NAD+) / 3-oxoacyl-[acyl-carrier protein] reductase alpha subunit: 108625344.
  Testosterone <=> Dihydrotestosterone. Dihydrotestosterone + NADP+ <=> Testosterone + NADPH + H+ (R02497, EC 1.3.1.22). Catalysed by 3-oxo-5-alpha-steroid 4-dehydrogenase 3 / polyprenol reductase: 108631761.
  Glycerone <=> Glycerone phosphate. ATP + Glycerone <=> ADP + Glycerone phosphate (R01011, EC 2.7.1.29). Catalysed by triose/dihydroxyacetone kinase / FAD-AMP lyase (cyclizing): 108626944.
  N4-Acetylaminobutanal <=> 4-Acetamidobutanoate. N4-Acetylaminobutanal + NAD+ + H2O <=> 4-Acetamidobutanoate + NADH + H+ (R05050, EC 1.2.1.3). Catalysed by aldehyde dehydrogenase (NAD+): 108627138, Aldh; aldehyde dehydrogenase family 7 member A1: Aldh7A1.
  (S)-Malate <=> Pyruvate + CO2. (S)-Malate + NADP+ <=> Pyruvate + CO2 + NADPH + H+ (R00216, EC 1.1.1.40). Catalysed by malate dehydrogenase (oxaloacetate-decarboxylating)(NADP+): 108623834, Men (108626884).
  Sulfate <=> Adenylyl sulfate. ATP + Sulfate <=> Diphosphate + Adenylyl sulfate (R00529, EC 2.7.7.4). Catalysed by 3'-phosphoadenosine 5'-phosphosulfate synthase: Papss (108628346).
  Adenylyl sulfate <=> 3'-Phosphoadenylyl sulfate. ATP + Adenylyl sulfate <=> ADP + 3'-Phosphoadenylyl sulfate (R00509, EC 2.7.1.25). Catalysed by 3'-phosphoadenosine 5'-phosphosulfate synthase: Papss.
  2,5-Dioxopentanoate <=> 2-Oxoglutarate. 2,5-Dioxopentanoate + NADP+ + H2O <=> 2-Oxoglutarate + NADPH + H+ (R00264, EC 1.2.1.3). Catalysed by aldehyde dehydrogenase (NAD+): 108627138, Aldh.
  Phenylpyruvate <=> L-Phenylalanine. L-Phenylalanine + 2-Oxoglutarate <=> Phenylpyruvate + L-Glutamate (R00694, EC 2.6.1.1, 2.6.1.5). Catalysed by tyrosine aminotransferase: Tat; aspartate aminotransferase, cytoplasmic: Got1; aspartate aminotransferase, mitochondrial: Got2.
  L-Glutamate 5-semialdehyde <=> L-Glutamate. L-Glutamate 5-semialdehyde + NADP+ + H2O <=> L-Glutamate + NADPH + H+ (R13148, EC 1.2.1.88). Catalysed by 1-pyrroline-5-carboxylate dehydrogenase: P5CDh1 (108632503).
  Sarcosine <=> Glycine. Sarcosine + Tetrahydrofolate + Electron-transferring flavoprotein <=> Glycine + 5,10-Methylenetetrahydrofolate + Reduced electron-transferring flavoprotein (R00611, EC 1.5.8.3). Catalysed by sarcosine dehydrogenase: 108629225.
  UDP-glucuronate <=> UDP-D-xylose. UDP-glucuronate <=> UDP-D-xylose + CO2 (R01384, EC 4.1.1.35). Catalysed by UDP-glucuronate decarboxylase: Uxs (108622955).
  myo-Inositol <=> D-Glucuronate. myo-Inositol + Oxygen <=> D-Glucuronate + H2O (R01184, EC 1.13.99.1). Catalysed by inositol oxygenase: Miox (108623870).
  N-Acetyl-D-glucosamine <=> N-Acetyl-D-glucosamine 6-phosphate. ATP + N-Acetyl-D-glucosamine <=> ADP + N-Acetyl-D-glucosamine 6-phosphate (R01201, EC 2.7.1.59). Catalysed by N-acetylglucosamine kinase: Nagk (108623831).
  N-Acylsphingosine <=> Glucosylceramide. UDP-glucose + N-Acylsphingosine <=> UDP + Glucosylceramide (R01497, EC 2.4.1.80). Catalysed by ceramide glucosyltransferase: GlcT (108623997).
  Betaine aldehyde <=> Betaine. Betaine aldehyde + NAD+ + H2O <=> Betaine + NADH + 2 H+ (R02565, EC 1.2.1.8). Catalysed by aldehyde dehydrogenase family 7 member A1: Aldh7A1.
  Betaine aldehyde <=> Betaine. Betaine aldehyde + NADP+ + H2O <=> Betaine + NADPH + 2 H+ (R02566, EC 1.2.1.8). Catalysed by aldehyde dehydrogenase family 7 member A1: Aldh7A1.
  Lactosylceramide <=> Globotriaosylceramide. UDP-D-galactose + Lactosylceramide <=> UDP + Globotriaosylceramide (R05960, EC 2.4.1.228). Catalysed by lactosylceramide 4-alpha-galactosyltransferase: 108621932, 108625680, 108625708, 108625772, 108627168.
  Lc3Cer <=> Lc4Cer. UDP-D-galactose + Lc3Cer <=> UDP + Lc4Cer (R06006, EC 2.4.1.86). Catalysed by beta-1,3-galactosyltransferase 1: 108624582.
  Hexadecanoic acid <=> Palmitoyl-CoA. ATP + Hexadecanoic acid + CoA <=> AMP + Palmitoyl-CoA + Diphosphate (R01280, EC 6.2.1.3). Catalysed by long-chain-fatty-acid---CoA ligase: 108622543, 108632000; long-chain-fatty-acid---CoA ligase: bgm (108630316).
  Ubiquinone + NADH + H+ => Ubiquinol + NAD+. Ubiquinone + NADH + H+ + 4 H+ <=> Ubiquinol + NAD+ + 4 H+ (R11945, EC 7.1.1.2). Catalysed by NADH-ubiquinone oxidoreductase chain 4: 113464313; NADH dehydrogenase (ubiquinone) Fe-S protein 1: ND-75 (108629238); NADH dehydrogenase (ubiquinone) Fe-S protein 2: ND-49 (108626423); NADH dehydrogenase (ubiquinone) Fe-S protein 3: 108627348, 108627350; NADH dehydrogenase (ubiquinone) Fe-S protein 7: 108628515; NADH dehydrogenase (ubiquinone) Fe-S protein 8: ND-23 (108630863); NADH dehydrogenase (ubiquinone) flavoprotein 1: ND-51 (108624284); NADH dehydrogenase (ubiquinone) flavoprotein 2: ND-24 (108632319).
  Ubiquinone + Succinate <=> Ubiquinol + Fumarate (R13223, EC 1.3.5.1). Catalysed by succinate dehydrogenase (ubiquinone) flavoprotein subunit: 108629119, SdhA; succinate dehydrogenase (ubiquinone) iron-sulfur subunit: SdhB, 108628556.
  D-Ribose 5-phosphate <=> 5-Phospho-alpha-D-ribose 1-diphosphate. ATP + D-Ribose 5-phosphate <=> AMP + 5-Phospho-alpha-D-ribose 1-diphosphate (R01049, EC 2.7.6.1). Catalysed by ribose-phosphate pyrophosphokinase: Prps (108625170).
  (Glc)3 (GlcNAc)2 (Man)9 (PP-Dol)1 + Protein asparagine <=> Dolichyl diphosphate + (Glc)3 (GlcNAc)2 (Man)9 (Asn)1. Protein asparagine + G00008 <=> Dolichyl diphosphate + G00009 (R05976, EC 2.4.99.18). Catalysed by dolichyl-diphosphooligosaccharide---protein glycosyltransferase subunit 4: 108626734; dolichyl-diphosphooligosaccharide---protein glycosyltransferase: Stt3A (108624314), Stt3B (108632023); dolichyl-diphosphooligosaccharide---protein glycosyltransferase subunit 1 (ribophorin I): 113464713; dolichyl-diphosphooligosaccharide---protein glycosyltransferase subunit 2 (ribophorin II): OstDelta (108622376); dolichyl-diphosphooligosaccharide---protein glycosyltransferase subunit DAD1/OST2: Dad1 (108629858); dolichyl-diphosphooligosaccharide---protein glycosyltransferase subunit DDOST/WBP1: Ost48 (108624946).
  ADP + Orthophosphate <=> ATP + H2O. ATP + H2O <=> ADP + Orthophosphate (R00086, EC 3.6.1.15). Catalysed by nucleoside-triphosphatase: 108632142.
  Malonyl-[acyl-carrier protein] + Hexadecanoyl-[acp] <=> 3-Oxostearoyl-[acp]. Hexadecanoyl-[acp] + Malonyl-[acyl-carrier protein] <=> 3-Oxostearoyl-[acp] + Acyl-carrier protein + CO2 (R07762, EC 2.3.1.179, 2.3.1.199). Catalysed by 3-oxoacyl-[acyl-carrier-protein] synthase II: 108623470; elongation of very long chain fatty acids protein 6: 108623129.
  Tetradecanoyl-[acp] <=> Tetradecanoic acid. Tetradecanoyl-[acp] + H2O <=> Acyl-carrier protein + Tetradecanoic acid (R08159, EC 3.1.2.14). Catalysed by fatty acid synthase, animal type: FASN1, 108628229, 108628230, 108628231, 108629850.
  Hexadecanoyl-[acp] <=> Hexadecanoic acid. Hexadecanoyl-[acp] + H2O <=> Acyl-carrier protein + Hexadecanoic acid (R01706, EC 2.3.1.85). Catalysed by fatty acid synthase, animal type: FASN1, 108628229, 108628230, 108628231, 108629850.
  Hexadecanoic acid <=> Palmitoyl-CoA. Palmitoyl-CoA + H2O <=> CoA + Hexadecanoic acid (R01274, EC 3.1.2.22). Catalysed by palmitoyl-protein thioesterase: Ppt1 (108622937), Ppt2 (108631094).
  Palmitoyl-CoA + Retinol <=> CoA + Retinyl palmitate (R02367, EC 2.3.1.76). Catalysed by diacylglycerol O-acyltransferase 1: mdy.
  Retinol <=> Retinal. Retinol + NAD+ <=> Retinal + NADH + H+ (R02124, EC 1.1.1.1, 1.1.1.105). Catalysed by S-(hydroxymethyl)glutathione dehydrogenase / alcohol dehydrogenase: Fdh (108623640); all-trans-retinol dehydrogenase (NAD+): 108622835, 108625536, 108625537, firl (108625601).
  Links Retinol and Retinyl ester. Acyl-CoA + Retinol <=> CoA + Retinyl ester (R02366, EC 2.3.1.76). Catalysed by diacylglycerol O-acyltransferase 1: mdy.
  11-cis-Retinol <=> 11-cis-Retinyl palmitate. Palmitoyl-CoA + 11-cis-Retinol <=> CoA + 11-cis-Retinyl palmitate (R08381, EC 2.3.1.76). Catalysed by diacylglycerol O-acyltransferase 1: mdy.
  Retinol <=> Retinal. Retinol + NADP+ <=> Retinal + NADPH + H+ (R08379, EC 1.1.1.300). Catalysed by dehydrogenase/reductase SDR family member 4: Dhrs4 (108622948); retinol dehydrogenase 12: 108625192, 108629140; retinol dehydrogenase 13: 108623764.
  Acetyl-CoA <=> Malonyl-CoA. Malonyl-CoA <=> Acetyl-CoA + CO2 (R00233, EC 4.1.1.9). Catalysed by malonyl-CoA decarboxylase: 108625092.
  Malonyl-CoA <=> Very-long-chain 3-oxoacyl-CoA. Very-long-chain acyl-CoA + Malonyl-CoA <=> Very-long-chain 3-oxoacyl-CoA + CO2 + CoA (R10825, EC 2.3.1.199). Catalysed by elongation of very long chain fatty acids protein 6: 108623129; elongation of very long chain fatty acids protein 1: 108624804, 108625531; elongation of very long chain fatty acids protein 4: 108622032; elongation of very long chain fatty acids protein 7: 108627086, sit (108627142), 108627146, 108631348, 108631352, 113463877, 113463878.
  Acetoacetyl-CoA <=> Acetoacetate. Succinyl-CoA + Acetoacetate <=> Succinate + Acetoacetyl-CoA (R00410, EC 2.8.3.5). Catalysed by 3-oxoacid CoA-transferase: SCOT (108624937).
  Cholesterol <=> 7-Dehydrocholesterol. Cholesterol + Oxygen + NADH + H+ <=> 7-Dehydrocholesterol + NAD+ + 2 H2O (R11007, EC 1.14.19.21). Catalysed by cholesterol 7-desaturase: nvd (108631726).
  Cholesterol <=> 7-Dehydrocholesterol. Cholesterol + Oxygen + NADPH + H+ <=> 7-Dehydrocholesterol + NADP+ + 2 H2O (R11008, EC 1.14.19.21). Catalysed by cholesterol 7-desaturase: nvd.
  Carnosine <=> beta-Alanyl-N(pi)-methyl-L-histidine. S-Adenosyl-L-methionine + Carnosine <=> S-Adenosyl-L-homocysteine + beta-Alanyl-N(pi)-methyl-L-histidine (R02144, EC 2.1.1.22). Catalysed by carnosine N-methyltransferase: 108627923.
  beta-Alanine <=> Carnosine. Carnosine + H2O <=> beta-Alanine + L-Histidine (R01166, EC 3.4.13.18). Catalysed by cytosolic nonspecific dipeptidase: 108633094.
  3-Oxopropanoate <=> beta-Alanine. beta-Alanine + 2-Oxoglutarate <=> 3-Oxopropanoate + L-Glutamate (R00908, EC 2.6.1.19). Catalysed by 4-aminobutyrate aminotransferase / (S)-3-amino-2-methylpropionate transaminase: 108625362, Gabat.
  Propanoyl-CoA <=> 2-Methylacetoacetyl-CoA. Propanoyl-CoA + Acetyl-CoA <=> CoA + 2-Methylacetoacetyl-CoA (R00927, EC 2.3.1.16). Catalysed by acetyl-CoA acyltransferase 2: yip2; acetyl-CoA acyltransferase: Mtpbeta.
  Propanoyl-CoA <=> Enzyme N6-(S-propyldihydrolipoyl)lysine. Propanoyl-CoA + Enzyme N6-(dihydrolipoyl)lysine <=> CoA + Enzyme N6-(S-propyldihydrolipoyl)lysine (R10998, EC 2.3.1.168). Catalysed by 2-oxoisovalerate dehydrogenase E2 component (dihydrolipoyl transacylase): Dbct.
  L-Glutamate <=> L-Glutamine. L-Glutamine + H2O <=> L-Glutamate + Ammonia (R00256, EC 3.5.1.2, 6.3.5.5). Catalysed by glutaminase: GLS (108625641); carbamoyl-phosphate synthase / aspartate carbamoyltransferase / dihydroorotase: rudimentary.
  2-Oxoglutaramate <=> 2-Oxoglutarate. 2-Oxoglutaramate + H2O <=> 2-Oxoglutarate + Ammonia (R00269, EC 3.5.1.3). Catalysed by omega-amidase: 108630288.
  2-Oxoglutarate <=> L-Glutamate. 2 L-Glutamate + NAD+ <=> L-Glutamine + 2-Oxoglutarate + NADH + H+ (R00093, EC 1.4.1.14). Catalysed by glutamate synthase (NADH): 108629149.
  L-Glutamate <=> (S)-1-Pyrroline-5-carboxylate. (S)-1-Pyrroline-5-carboxylate + NAD+ + 2 H2O <=> L-Glutamate + NADH + H+ (R00707, EC 1.2.1.88). Catalysed by 1-pyrroline-5-carboxylate dehydrogenase: P5CDh1.
  2-Oxoglutarate <=> L-Glutamate. L-Glutamate + NAD+ + H2O <=> 2-Oxoglutarate + Ammonia + NADH + H+ (R00243, EC 1.4.1.3). Catalysed by glutamate dehydrogenase (NAD(P)+): Gdh.
  Glyoxylate <=> Glycolate. Glycolate + NADP+ <=> Glyoxylate + NADPH + H+ (R00465, EC 1.1.1.79). Catalysed by glyoxylate/hydroxypyruvate reductase: 108625021, 108631275.
  (4R)-4-Hydroxy-2-oxoglutarate <=> L-erythro-4-Hydroxyglutamate. L-erythro-4-Hydroxyglutamate + 2-Oxoglutarate <=> (4R)-4-Hydroxy-2-oxoglutarate + L-Glutamate (R05052, EC 2.6.1.1). Catalysed by aspartate aminotransferase, cytoplasmic: Got1; aspartate aminotransferase, mitochondrial: Got2.
  L-erythro-4-Hydroxyglutamate <=> L-1-Pyrroline-3-hydroxy-5-carboxylate. L-1-Pyrroline-3-hydroxy-5-carboxylate + NAD+ + 2 H2O <=> L-erythro-4-Hydroxyglutamate + NADH + H+ (R04444, EC 1.2.1.88). Catalysed by 1-pyrroline-5-carboxylate dehydrogenase: P5CDh1.
  L-erythro-4-Hydroxyglutamate <=> L-1-Pyrroline-3-hydroxy-5-carboxylate. L-1-Pyrroline-3-hydroxy-5-carboxylate + NADP+ + 2 H2O <=> L-erythro-4-Hydroxyglutamate + NADPH + H+ (R04445, EC 1.2.1.88). Catalysed by 1-pyrroline-5-carboxylate dehydrogenase: P5CDh1.
  L-erythro-4-Hydroxyglutamate <=> L-4-Hydroxyglutamate semialdehyde. L-erythro-4-Hydroxyglutamate + NADH + H+ <=> L-4-Hydroxyglutamate semialdehyde + NAD+ + H2O (R05051, EC 1.2.1.88). Catalysed by 1-pyrroline-5-carboxylate dehydrogenase: P5CDh1.
  L-Serine + Glyoxylate <=> Glycine + Hydroxypyruvate. L-Serine + Pyruvate <=> Hydroxypyruvate + L-Alanine (R00585, EC 2.6.1.51). Catalysed by alanine-glyoxylate transaminase / serine-glyoxylate transaminase / serine-pyruvate transaminase: Agxt.
  Pyridoxine <=> Pyridoxine phosphate. ATP + Pyridoxine <=> ADP + Pyridoxine phosphate (R01909, EC 2.7.1.35). Catalysed by pyridoxine kinase: Pdxk (108631408).
  Pyridoxine <=> Pyridoxine phosphate. Pyridoxine + Orthophosphate <=> Pyridoxine phosphate + H2O (R01911, EC 3.1.3.74). Catalysed by pyridoxal phosphate phosphatase PHOSPHO2: 108631509.
  Hydroxypyruvate <=> 2-Hydroxy-3-oxopropanoate (R01394, EC 5.3.1.22). Catalysed by hydroxypyruvate isomerase: Gip (108623341).
  Glycine <=> L-2-Amino-3-oxobutanoic acid. Acetyl-CoA + Glycine <=> CoA + L-2-Amino-3-oxobutanoic acid (R00371, EC 2.3.1.29). Catalysed by glycine C-acetyltransferase: Gcat (108632305).
  Glycine <=> L-Threonine. L-Threonine <=> Glycine + Acetaldehyde (R00751, EC 4.1.2.48). Catalysed by threonine aldolase: 108632146.
  L-Threonine <=> L-2-Amino-3-oxobutanoic acid. L-Threonine + NAD+ <=> L-2-Amino-3-oxobutanoic acid + NADH + H+ (R01465, EC 1.1.1.103). Catalysed by threonine 3-dehydrogenase: Tdh (108622095), 108627164.
  D-Aspartate <=> Oxaloacetate. D-Aspartate + H2O + Oxygen <=> Oxaloacetate + Ammonia + Hydrogen peroxide (R00359, EC 1.4.3.1). Catalysed by D-aspartate oxidase: Daao1 (108625005).
  Acetate <=> Acetyl adenylate. ATP + Acetate <=> Diphosphate + Acetyl adenylate (R00316, EC 6.2.1.1). Catalysed by acetyl-CoA synthetase: AcCoAS.
  Acetyl adenylate <=> Acetyl-CoA. Acetyl adenylate + CoA <=> AMP + Acetyl-CoA (R00236, EC 6.2.1.1). Catalysed by acetyl-CoA synthetase: AcCoAS.
  Acetaldehyde <=> Acetate. Acetaldehyde + NAD+ + H2O <=> Acetate + NADH + H+ (R00710, EC 1.2.1.3). Catalysed by aldehyde dehydrogenase (NAD+): 108627138, Aldh; aldehyde dehydrogenase family 7 member A1: Aldh7A1.

This pathway is Metabolic pathways - Ceratina calcarata (carpenter bee).
KEGG pathway ccal01100
